Cardiolipin Biosynthesis CL(12:0/23:0/23:0/i-24:0) (SMP0618449)

Organism: Rattus norvegicus
Category: Metabolite Pathway / Metabolic
Propagated by homology from SMP0191630

Description
Cardiolipin (CL) is an important component of the inner mitochondrial membrane where it constitutes about 20% of the total lipid composition. It is essential for the optimal function of numerous enzymes that are involved in mitochondrial energy metabolism (Wikipedia). Cardiolipin biosynthesis occurs mainly in the mitochondria, but there also exists an alternative synthesis route for CDP-diacylglycerol that takes place in the endoplasmic reticulum. This second route may supplement this pathway. All membrane-localized enzymes are coloured dark green in the image. First, dihydroxyacetone phosphate (or glycerone phosphate) from glycolysis is used by the cytosolic enzyme glycerol-3-phosphate dehydrogenase [NAD(+)] to synthesize sn-glycerol 3-phosphate. Second, the mitochondrial outer membrane enzyme glycerol-3-phosphate acyltransferase esterifies an acyl-group to the sn-1 position of sn-glycerol 3-phosphate to form 1-acyl-sn-glycerol 3-phosphate (lysophosphatidic acid or LPA). Third, the enzyme 1-acyl-sn-glycerol-3-phosphate acyltransferase converts LPA into phosphatidic acid (PA or 1,2-diacyl-sn-glycerol 3-phosphate) by esterifying an acyl-group to the sn-2 position of the glycerol backbone. PA is then transferred to the inner mitochondrial membrane to continue cardiolipin synthesis. Fourth, magnesium-dependent phosphatidate cytidylyltransferase catalyzes the conversion of PA into CDP-diacylglycerol. Fifth, CDP-diacylglycerol--glycerol-3-phosphate 3-phosphatidyltransferase synthesizes phosphatidylglycerophosphate (PGP). Sixth, phosphatidylglycerophosphatase and protein-tyrosine phosphatase dephosphorylates PGP to form phosphatidylglycerol (PG). Last, cardiolipin synthase catalyzes the synthesis of cardiolipin by transferring a phosphatidyl group from a second CDP-diacylglycerol to PG. It requires a divalent metal cation cofactor.

References
PMID 15057822, PMID 22673903, PMID 15489334, PMID 15632090